output_pathwaytools_HS (PaulineGHG/aucomana): bacterial bioluminescence
Organism: an organism or community that the file does not name
3 reactions and 5 genes.

1. flavin reductase domain protein (FMNREDUCT-RXN)
   FMN + NAD(P)H + 2 H+ -> FMNH2 + NAD(P)+  (cytosol)
   Genes: (EcHS_A4066) or (EcHS_A3927) or (EcHS_A1546) or (EcHS_A1046) or (EcHS_A1122)

2. flavin reductase domain protein (RXN-12444)
   FMN + NADPH + 2 H+ -> FMNH2 + NADP+  (cytosol)
   Genes: (EcHS_A3927) or (EcHS_A1546) or (EcHS_A1046) or (EcHS_A1122)

3. flavin reductase domain protein (RXN-9510)
   FMN + NADH + 2 H+ -> FMNH2 + NAD+  (cytosol)
   Genes: (EcHS_A1546) or (EcHS_A1122)